M_xanthus_model_V5_5 (BondonMickael/M_xanthus-E_coli-Predation): Glycolysis / Gluconeogenesis
Organism: an organism or community that the file does not name
21 reactions and 40 genes.
The model file names no subsystems; reactions are grouped by the subsystem or pathway that their identifiers have in BiGG, VMH, KEGG or MetaCyc, so a group may be only a fragment of its pathway.

reaction | equation | compartment | EC | gene rule | PMID
2-(alpha-Hydroxyethyl)thiamine diphosphate:lipoamide | 2-Hydroxyethyl-ThPP + Lipoamide <=> S-Acetyldihydrolipoamide + TPP | cytosol | 1.2.4.1 | MXAN_2666 and MXAN_2667 | -
acetyl-CoA:enzyme N6-(dihydrolipoyl)lysine S-acetyltransferase | S-Acetyldihydrolipoamide + CoA => Acetyl-CoA + Dihydrolipoamide | cytosol | 2.3.1.12 | MXAN_1924 and MXAN_2668 | -
Acetate:CoA ligase (ADP-forming) | Acetyl-CoA + ADP + Phosphate => Acetate + ATP + CoA | cytosol | 6.2.1.13 | MXAN_4576 | -
Acetate:CoA ligase (AMP-forming) | Acetate + ATP + CoA => Acetyl-CoA + AMP + PPi | cytosol | 6.2.1.1 | MXAN_5856 and MXAN_0949 and MXAN_2570 | -
pyruvate:thiamin diphosphate acetaldehydetransferase (decarboxylating) [c] | 2-Hydroxyethyl-ThPP + CO2 <=> H+ + Pyruvate + TPP | cytosol | 2.2.1.6, 1.2.4.1, 4.1.1.1 | MXAN_2666 and MXAN_2667 | -
D-Glyceraldehyde-3-phosphate:NAD+ oxidoreductase(phosphorylating) | Glyceraldehyde3-phosphate + NAD + Phosphate <=> 1,3-Bisphospho-D-glycerate + H+ + NADH | cytosol | 1.2.1.12, 1.2.1.59 | MXAN_2815 | -
ATP:3-phospho-D-glycerate 1-phosphotransferase | 3-Phosphoglycerate + ATP <=> 1,3-Bisphospho-D-glycerate + ADP | cytosol | 2.7.2.3 | MXAN_2816 | -
3-Phospho-D-glyceroyl phosphate phosphohydrolase | 1,3-Bisphospho-D-glycerate + H2O => 3-Phosphoglycerate + H+ + Phosphate | cytosol | 3.6.1.7 | MXAN_5638 | -
2-Phospho-D-glycerate 2,3-phosphomutase | 2-Phospho-D-glycerate <=> 3-Phosphoglycerate | cytosol | 5.4.2.1, 5.4.2.11, 5.4.2.12 | MXAN_5529 or MXAN_5529 or MXAN_1236 | -
GTP:oxaloacetate carboxy-lyase (adding GTP;phosphoenolpyruvate-forming) [c] | GTP + Oxaloacetate => CO2 + GDP + Phosphoenolpyruvate | cytosol | 4.1.1.32 | MXAN_1264 | -
ATP:pyruvate 2-O-phosphotransferase [c] | ADP + H+ + Phosphoenolpyruvate => ATP + Pyruvate | cytosol | 2.7.1.40 | MXAN_3514 and MXAN_6299 | -
2-phospho-D-glycerate hydro-lyase (phosphoenolpyruvate-forming) [c] | 2-Phospho-D-glycerate <=> H2O + Phosphoenolpyruvate | cytosol | 4.2.1.11 | MXAN_4451 | -
D-glyceraldehyde-3-phosphate aldose-ketose-isomerase [c] | Glyceraldehyde3-phosphate <=> Glycerone-phosphate | cytosol | 5.3.1.1 | MXAN_2817 | -
glycogen synthase (ADPGlc) | ADPglucose + glycogen(n-1) => ADP + Glycogen + H+ | cytosol | 2.4.1.21 | MXAN_1296 | -
Ethanol:NAD+ oxidoreductase | Ethanol + NAD <=> Acetaldehyde + H+ + NADH | cytosol | 1.1.1.1, 1.1.1.71 | MXAN_0456 and MXAN_7323 and MXAN_5629 and MXAN_2314 and MXAN_6791 and MXAN_2282 and MXAN_4266 and MXAN_2881 | -
Acetaldehyde:NAD+ oxidoreductase | Acetaldehyde + H2O + NAD => Acetate + 2 H+ + NADH | cytosol | 1.2.1.3, 1.2.1.5 | MXAN_0625 and MXAN_6986 and MXAN_2841 and MXAN_7391 and MXAN_5040 and MXAN_0626 and MXAN_2844 | -
alpha-D-Glucose 1-phosphate 1,6-phosphomutase | Glucose-1-phosphate <=> D-glucose-6-phosphate | cytosol | 5.4.2.2, 5.4.2.5 | MXAN_6499 and MXAN_4888 | -
D-glucose-6-phosphate aldose-ketose-isomerase [c] | D-glucose-6-phosphate <=> D-fructose-6-phosphate | cytosol | 5.3.1.9 | MXAN_6908 | -
D-glucose 1-epimerase [c] | D-Glucose <=> beta-D-Glucose | cytosol | 5.1.3.3 | MXAN_5892 | -
ATP:alpha-D-glucose 6-phosphotransferase | alpha-D-Glucose + ATP <=> ADP + alpha-D-Glucose 6-phosphate + H+ | cytosol | 2.7.1.2, 2.7.1.1 | MXAN_6497 and MXAN_1039 | -
phosphoglucose mutase [c] | Glucose-1-phosphate <=> alpha-D-Glucose 6-phosphate | cytosol | 5.4.2.2 | MXAN_6499 and MXAN_4888 | -